One subsystem of iMM1415 (opencobra/m_model_collection), a genome-scale metabolic model of Mus musculus: 42 reactions and 27 genes.
The model file names no subsystems; reactions are grouped by the subsystem or pathway that their identifiers have in BiGG, VMH, KEGG or MetaCyc, so a group may be only a fragment of its pathway.

reaction | equation | compartment | EC | gene rule | PMID
5alpha-Dihydrotestosterone sulfotransferase | 3'-Phosphoadenylyl sulfate + 5alpha-Dihydrotestosterone -> 5alpha-Dihydrotestosterone sulfate + H+ + Adenosine 3',5'-bisphosphate | cytosol | - | Sult2a1 | -
Steroid sulfotransferase | 3'-Phosphoadenylyl sulfate + Chsterol c -> H+ + Cholesterol sulfate + Adenosine 3',5'-bisphosphate | cytosol | 2.8.2.2 | Sult2b1 | -
Dehydroepiandrosterone sulfotransferase | 3'-Phosphoadenylyl sulfate + Dehydroepiandrosterone -> Dehydroepiandrosterone sulfate + H+ + Adenosine 3',5'-bisphosphate | cytosol | 2.8.2.15, 2.8.2.2 | Sult1e1 or Sult2a1 | -
Estrogen sulfotransferase | 3'-Phosphoadenylyl sulfate + Estrone cytosol -> H+ + Adenosine 3',5'-bisphosphate + Estrone 3-sulfate | cytosol | 2.8.2.4 | Sult1e1 or Sult1a1 or Sult1a1 or Sult1a1 or Sult1a1 or Sult1a1 | -
11-beta-hydroxysteroid dehydrogenase type 1 | Cortsn r + NADPH + H+ <-> NADP+ + Crtsl c | endoplasmic reticulum | 1.1.1.146 | Hsd11b1 or Hsd11b1 | -
11-beta-hydroxysteroid dehydrogenase type 2 | Cortsn r + NADH + H+ <-> NAD+ + Crtsl c | endoplasmic reticulum | 1.1.1.146 | Hsd11b2 | -
Testicular 17-beta-hydroxysteroid dehydrogenase | NADPH + H+ + Estrone cytosol <-> Estradiol c + NADP+ | cytosol | 1.1.1.51, 1.1.1.62 | Hsd17b1 or Hsd17b8 | -
3 beta-hydroxysteroid dehydrogenase/delta 5-->4-isomerase type I | Prgnlone c + NAD+ -> Prgstrn c + H+ + NADH | cytosol | 5.3.3.1 | Hsd3b2 | -
Aldo-keto reductase family 1, member C1 (chlordecone reductase; 3-alpha hydroxysteroid dehydrogenase, type I; dihydrodiol dehydrogenase 4) | Prgstrn c + NADPH + H+ -> NADP+ + 20alpha-Hydroxyprogesterone | cytosol | 1.1.1.149 | Akr1c21 | -
3 beta-hydroxysteroid dehydrogenase/delta 5-->4-isomerase type I | Prgnlone c + NAD+ -> Prgstrn c + H+ + NADH | endoplasmic reticulum | 5.3.3.1 | Hsd3b1 | -
Cytochrome P450 17A1 | Prgstrn c + H+ + NADPH + O2 -> H2O + NADP+ + 17alpha-Hydroxyprogesterone | endoplasmic reticulum | 1.14.99.9 | Cyp17a1 | -
Cytochrome P450 17A1 | 17alpha-Hydroxyprogesterone + H+ + NADPH + 0.5 O2 -> H2O + Acetaldehyde + Androst-4-ene-3,17-dione + NADP+ | endoplasmic reticulum | 1.14.99.9 | Cyp17a1 | -
17-beta-hydroxysteroid dehydrogenase | Androst-4-ene-3,17-dione + H+ + NADH -> NAD+ + Tststerone c | endoplasmic reticulum | 1.1.1.51 | Hsd17b2 | -
Aromatase | 2 O2 + NADPH + Tststerone c -> 2 H2O + NADP+ + Formate + Estradiol c | endoplasmic reticulum | - | Cyp19a1 or Cyp19a1 | -
Cytochrome P450 1B1 | Estradiol c + H+ + NADPH + O2 -> H2O + 4,17 dihydroxy estradiol + NADP+ | endoplasmic reticulum | - | Cyp1b1 | -
Cytochrome p450 P450 3A43 | H+ + NADPH + O2 + Tststerone c -> H2O + NADP+ + W hydroxy testosterone; 19-Hydroxytestosterone | endoplasmic reticulum | 1.14.14.1 | Cyp3a25 or Cyp3a25 or Cyp3a25 | -
Cytochrome p450 P450 3A7 | H+ + NADPH + O2 + Tststerone c -> H2O + NADP+ + 6 beta hydroxy testosterone | endoplasmic reticulum | - | Cyp3a13 | -
3-oxo-5-alpha-steroid 4-dehydrogenase | H+ + NADPH + Tststerone c -> 5alpha-Dihydrotestosterone + NADP+ | endoplasmic reticulum | 1.3.1.3 | Srd5a2 or Srd5a1 | -
UDP-glucuronosyltransferase 1-10 precursor, microsomal | UDP-D-glucuronate + 5alpha-Dihydrotestosterone -> 5alpha-Dihydrotestosterone glucuronide + UDP C9H11N2O12P2 | endoplasmic reticulum | - | Ugt2b38 | -
Testicular 17-beta-hydroxysteroid dehydrogenase | H+ + NADPH + Androst-4-ene-3,17-dione -> NADP+ + Tststerone c | endoplasmic reticulum | 1.1.1.64 | Hsd17b3 | -
Aromatase | 2 O2 + NADPH + Androst-4-ene-3,17-dione -> 2 H2O + Estrone cytosol + NADP+ + Formate | endoplasmic reticulum | - | Cyp19a1 or Cyp19a1 | -
Testicular 17-beta-hydroxysteroid dehydrogenase | H+ + NADPH + Estrone cytosol -> Estradiol c + NADP+ | endoplasmic reticulum | 1.1.1.51, 1.1.1.62 | Hsd17b7 | -
17-beta-hydroxysteroid dehydrogenase | H+ + NADH + Estrone cytosol -> Estradiol c + NAD+ | endoplasmic reticulum | 1.1.1.51, 1.1.1.62 | Hsd17b2 | -
3-oxo-5-alpha-steroid 4-dehydrogenase | H+ + NADPH + Androst-4-ene-3,17-dione -> 5alpha-androstane-3,17-dione + NADP+ | endoplasmic reticulum | 1.3.1.22 | Srd5a1 or Srd5a2 | -
3 alpha-hydroxysteroid dehydrogenase (type 3) | 5alpha-androstane-3,17-dione + H+ + NADH <-> Andrstrn c + NAD+ | endoplasmic reticulum | 1.1.1.50 | Akr1c6 | -
17-beta-hydroxysteroid dehydrogenase (type 7) | H+ + NADPH + 1.5 O2 + Andrstrn c -> 2 H2O + NADP+ + 16alpha-hydroxydehydroepiandrosterone | endoplasmic reticulum | - | Hsd17b7 | -
3 beta-hydroxysteroid dehydrogenase type 1 | 16alpha-hydroxydehydroepiandrosterone + H+ + NADH -> 5alpha-androstane-3,17-dione + H2O + NAD+ | endoplasmic reticulum | - | Hsd3b1 | -
3 alpha-hydroxysteroid dehydrogenase (type 3) | 5alpha-androstane-3,17-dione + H+ + NADPH <-> NADP+ + Andrstrn c | endoplasmic reticulum | 1.1.1.50 | Akr1c6 | -
3 beta-hydroxysteroid dehydrogenase type 1 | 16alpha-hydroxydehydroepiandrosterone + H+ + NADPH -> 5alpha-androstane-3,17-dione + H2O + NADP+ | endoplasmic reticulum | - | Hsd3b1 | -
Steroid 21-hydroxylase | 17alpha-Hydroxyprogesterone + H+ + NADPH + O2 -> H2O + NADP+ + 11docrtsl c | endoplasmic reticulum | 1.14.13 | Cyp21a1 | -
Steroid 21-hydroxylase | Prgstrn c + H+ + NADPH + O2 -> H2O + 11-Deoxycorticosterone + NADP+ | endoplasmic reticulum | 1.14.13 | Cyp21a1 | -
3 beta-hydroxysteroid dehydrogenase/delta 5-->4-isomerase type I | NAD+ + 17alpha-Hydroxypregnenolone -> 17alpha-Hydroxyprogesterone + H+ + NADH | cytosol | 5.3.3.1 | Hsd3b2 | -
Cytochrome P450 11A1, mitochondrial [Precursor] | NADPH + Chsterol c + 2 O2 + H+ -> 4-Methylpentanal + NADP+ + Prgnlone c + 2 H2O | mitochondria | - | Cyp11a1 | -
Steroid 11-beta-hydroxylase | NADPH + 11-Deoxycorticosterone + O2 + H+ -> NADP+ + Corticosterone + H2O | mitochondria | - | Cyp11b1 | -
Steroid 11-beta-hydroxylase | 11docrtsl c + NADPH + O2 + H+ -> Crtsl c + NADP+ + H2O | mitochondria | 1.14.15.4 | Cyp11b1 | -
Steroid 11-beta-hydroxylase | NADPH + 11-Deoxycorticosterone + 2 O2 + H+ -> NADP+ + 2 H2O + Aldstrn c | mitochondria | - | Cyp11b2 | -
Cytochrome P450 17A1 | O2 + H+ + NADPH + Prgnlone c -> H2O + NADP+ + 17alpha-Hydroxypregnenolone | endoplasmic reticulum | 1.14.99.9 | Cyp17a1 | -
3 beta-hydroxysteroid dehydrogenase/delta 5-->4-isomerase type I | 17alpha-Hydroxypregnenolone + NAD+ -> 17alpha-Hydroxyprogesterone + H+ + NADH | endoplasmic reticulum | 5.3.3.1 | Hsd3b1 | -
Cytochrome P450 17A1 | H+ + NADPH + 0.5 O2 + 17alpha-Hydroxypregnenolone -> H2O + NADP+ + Dehydroepiandrosterone + Acetaldehyde | endoplasmic reticulum | 1.14.99.9 | Cyp17a1 | -
3 beta-hydroxysteroid dehydrogenase/delta 5-->4-isomerase type I | Dehydroepiandrosterone + NAD+ -> Androst-4-ene-3,17-dione + H+ + NADH | endoplasmic reticulum | 5.3.3.1 | Hsd3b1 | -
Steroid sulfotransferase | 3'-Phosphoadenylyl sulfate + Prgnlone c -> H+ + Pregnenolone sulfate + Adenosine 3',5'-bisphosphate | cytosol | 2.8.2.2 | Sult2a1 or Sult2b1 | -
Testosterone sulfotransferase | 3'-Phosphoadenylyl sulfate + Tststerone c -> H+ + Adenosine 3',5'-bisphosphate + Tststerones c | cytosol | - | Sult2a1 or Sult2a1 | -

Subsystem: Steroid Metabolism